# Vitamin B6 metabolism - Wolbachia endosymbiont of Zaprionus tsacasi
KEGG pathway wezt00750
Organism: Wolbachia endosymbiont of Zaprionus tsacasi (Prokaryotes > Bacteria > Alphaproteobacteria > Wolbachia)
The steps and any description are KEGG's general ones. This genome's genes are matched to them by orthology.
Only part of this genome's gene assignments is listed here.
Class: Metabolism > Metabolism of cofactors and vitamins

[Reactions]
Pyridoxine phosphate => Pyridoxal phosphate. Pyridoxine phosphate + Oxygen <=> Hydrogen peroxide + Pyridoxal phosphate (R00278, EC 1.4.3.5). Catalysed by pyridoxamine 5'-phosphate oxidase: pdxH (R0F63_02560).
Pyridoxine <=> Pyridoxal. Pyridoxine + Oxygen <=> Pyridoxal + Hydrogen peroxide (R01711, EC 1.4.3.5). Catalysed by pyridoxamine 5'-phosphate oxidase: pdxH.
Pyridoxamine phosphate => Pyridoxal phosphate. Pyridoxamine phosphate + H2O + Oxygen <=> Pyridoxal phosphate + Ammonia + Hydrogen peroxide (R00277, EC 1.4.3.5). Catalysed by pyridoxamine 5'-phosphate oxidase: pdxH.
Pyridoxamine <=> Pyridoxal. Pyridoxamine + H2O + Oxygen <=> Pyridoxal + Ammonia + Hydrogen peroxide (R01710, EC 1.4.3.5). Catalysed by pyridoxamine 5'-phosphate oxidase: pdxH.
